Cofactor and Prosthetic Group Biosynthesis in an organism or community that the file does not name
Subsystem of bg11-EX_photon_e:5.41-13_a_sunrise_30Context_Model (extrevaro/e-merlin), a genome-scale metabolic model of an organism or community that the file does not name. It holds 66 reactions and 68 genes.
The model file names no subsystems; reactions are grouped by the subsystem or pathway that their identifiers have in BiGG, VMH, KEGG or MetaCyc, so a group may be only a fragment of its pathway.

- H+ + L-Aspartate -> CO2 + Beta-Alanine in the cytosol. Aspartate 1-decarboxylase (EC 4.1.1.11, 4.1.1.15), encoded by SGL_RS04385 or SGL_RS14880.
- ATP C10H12N5O13P3 + Beta-Alanine + (R)-Pantoate -> H+ + Diphosphate + AMP C10H12N5O7P + (R)-Pantothenate in the cytosol. Pantothenate synthase (EC 6.3.2.1), encoded by SGL_RS10105.
- ATP C10H12N5O13P3 + (R)-Pantothenate -> ADP C10H12N5O10P2 + H+ + D-4'-Phosphopantothenate in the cytosol. Pantothenate kinase (EC 2.7.1.33), encoded by SGL_RS09870.
- L-Aspartate + O2 -> H+ + Hydrogen peroxide + Iminoaspartate in the cytosol. L-aspartate oxidase (EC 1.4.3.16), encoded by SGL_RS17230.
- Iminoaspartate + Dihydroxyacetone phosphate -> 2 H2O + Phosphate + Quinolinate in the cytosol. Quinolinate synthase (EC 2.5.1.72), encoded by SGL_RS17340.
- 2 H+ + 5-Phospho-alpha-D-ribose 1-diphosphate + Quinolinate -> CO2 + Diphosphate + Nicotinate D-ribonucleotide in the cytosol. Nicotinate-nucleotide diphosphorylase (carboxylating) (EC 2.4.2.19), encoded by SGL_RS11305.
- H+ + Adenosyl cobinamide phosphate + GTP C10H12N5O14P3 -> Adenosine-GDP-cobinamide + Diphosphate in the cytosol. Adenosyl cobinamide phosphate guanyltransferase (EC 2.7.7.62), encoded by SGL_RS13535.
- Adenosine-GDP-cobinamide + N1-(alpha-D-ribosyl)-5,6-dimethylbenzimidazole -> GMP C10H12N5O8P + H+ + Adenosylcobalamin in the cytosol. Adenosylcobalamin 5'-phosphate synthase (EC 2.7.8.26), encoded by SGL_RS14280.
- 4 H2O + 4 ATP C10H12N5O13P3 + Adenosyl cobyrinate diamide + 4 L-Glutamine -> 4 ADP C10H12N5O10P2 + 4 H+ + 4 Phosphate + 4 L-Glutamate + Adenosyl-cobyric acid in the cytosol. Adenosylcobyric acid synthase (glutamine-hydrolysing) (EC 6.3.5.10), encoded by SGL_RS15620.
- ATP C10H12N5O13P3 + L-Glutamate + L-Cysteine -> ADP C10H12N5O10P2 + H+ + Phosphate + Gamma-L-Glutamyl-L-cysteine in the cytosol. Gamma-glutamylcysteine synthetase (EC 6.3.2.2), encoded by SGL_RS12490.
- ATP C10H12N5O13P3 + Glycine + Gamma-L-Glutamyl-L-cysteine -> ADP C10H12N5O10P2 + H+ + Phosphate + Reduced glutathione in the cytosol. Glutathione synthetase (EC 6.3.2.3), encoded by SGL_RS06800.
- ATP C10H12N5O13P3 + L-Glutamate + TRNA (Glu) -> Diphosphate + AMP C10H12N5O7P + L-Glutamyl-tRNA(Glu) in the cytosol. Glutamyl-tRNA synthetase (EC 6.1.1, 6.1.1.17, 6.1.1.24), encoded by SGL_RS14665.
- H+ + NADPH + L-Glutamyl-tRNA(Glu) -> NADP+ + TRNA (Glu) + L-Glutamate 1-semialdehyde in the cytosol. Glutamyl-tRNA reductase (EC 1.2.1.70), encoded by SGL_RS07880.
- L-Glutamate 1-semialdehyde -> 5-Amino-4-oxopentanoate in the cytosol. Glutamate-1-semialdehyde aminotransferase (EC 5.4.3.8), encoded by SGL_RS13390.
- 2 5-Amino-4-oxopentanoate -> 2 H2O + H+ + Porphobilinogen in the cytosol. Porphobilinogen synthase (EC 4.2.1.24), encoded by SGL_RS09590.
- H2O + 4 Porphobilinogen -> 4 Ammonium + Hydroxymethylbilane in the cytosol. Hydroxymethylbilane synthase (EC 2.5.1.61, 4.3.1.8), encoded by SGL_RS07710.
- Hydroxymethylbilane -> H2O + Uroporphyrinogen III in the cytosol. Uroporphyrinogen-III synthase (EC 4.2.1.75), encoded by SGL_RS12770.
- 2 S-Adenosyl-L-methionine + Uroporphyrinogen III -> H+ + 2 S-Adenosyl-L-homocysteine + Dihydrosirohydrochlorin in the cytosol. Uroporphyrinogen methyltransferase (EC 2.1.1.107), encoded by SGL_RS14480.
- 4 H+ + Uroporphyrinogen III -> 4 CO2 + Coproporphyrinogen III in the cytosol. Uroporphyrinogen decarboxylase (uroporphyrinogen III) (EC 4.1.1.37), encoded by SGL_RS16675.
- 2 H+ + O2 + Coproporphyrinogen III -> 2 H2O + 2 CO2 + Protoporphyrinogen IX in the cytosol. Coproporphyrinogen oxidase (O2 required) (EC 1.3.3.3), encoded by SGL_RS03345.
- 1.5 O2 + Protoporphyrinogen IX -> 3 H2O + Protoporphyrin in the cytosol. Protoporphyrinogen oxidase (aerobic) (EC 1.3.3.4), encoded by SGL_RS03055 or SGL_RS09640.
- Fe2+ + Protoporphyrin -> 2 H+ + Protoheme C34H30FeN4O4 in the cytosol. Ferrochelatase (EC 4.99.1.1), encoded by SGL_RS15155.
- H2O + Protoheme C34H30FeN4O4 + Farnesyl diphosphate -> Diphosphate + Heme O C49H56FeN4O5 in the cytosol. Heme O synthase (EC 2.5.1.-), encoded by SGL_RS10195.
- H2O + Heme O C49H56FeN4O5 -> 4 H+ + Heme A C49H55FeN4O6 in the cytosol. Heme A synthase (EC 1.3), encoded by SGL_RS10200.
- 2 S-Adenosyl-L-methionine + Coproporphyrinogen III -> 2 CO2 + 2 5'-Deoxyadenosine + 2 L-Methionine + Protoporphyrinogen IX in the cytosol. Oxygen Independent coproporphyrinogen-III oxidase (EC 1.3.98.3, 1.3.99.22), encoded by SGL_RS05455 or SGL_RS10380.
- ATP C10H12N5O13P3 + L-Glutamate + Dihydropteroate -> ADP C10H12N5O10P2 + H+ + Phosphate + 7,8-Dihydrofolate in the cytosol. Dihydrofolate synthase (EC 6.3.2.12, 6.3.2.17), encoded by SGL_RS08710.
- H+ + NADPH + 7,8-Dihydrofolate <-> NADP+ + 5,6,7,8-Tetrahydrofolate in the cytosol. Dihydrofolate reductase (EC 1.5.1.3), encoded by SGL_RS05470.
- Isopentenyl diphosphate <-> Dimethylallyl diphosphate in the cytosol. Isopentenyl-diphosphate D-isomerase (EC 5.3.3.2), encoded by SGL_RS11230.
- Dimethylallyl diphosphate + Isopentenyl diphosphate -> Diphosphate + Geranyl diphosphate in the cytosol. Dimethylallyltranstransferase (EC 2.5.1.1), encoded by SGL_RS02445.
- Geranyl diphosphate + Isopentenyl diphosphate -> Diphosphate + Farnesyl diphosphate in the cytosol. Geranyltranstransferase (EC 2.5.1.10), encoded by SGL_RS02445.
- H2O + GTP C10H12N5O14P3 -> H+ + Formate + 2-Amino-4-hydroxy-6-(erythro-1,2,3-trihydroxypropyl)dihydropteridine triphosphate in the cytosol. GTP cyclohydrolase I (EC 3.5.4.16), encoded by SGL_RS14545.
- H2O + 2-Amino-4-hydroxy-6-(erythro-1,2,3-trihydroxypropyl)dihydropteridine triphosphate -> H+ + Diphosphate + Dihydroneopterin monophosphate in the cytosol. Dihydroneopterin triphosphate pyrophosphatase (EC 3.6.1.67), encoded by SGL_RS05605 or SGL_RS14875 or SGL_RS16030.
- H2O + Dihydroneopterin monophosphate -> Phosphate + Dihydroneopterin in the cytosol. Dihydroneopterin monophosphate dephosphorylase (EC 3.6.1, 3.6.1.-), encoded by SGL_RS05605 or SGL_RS14875 or SGL_RS16030.
- D-Ribulose 5-phosphate -> H+ + 3,4-dihydroxy-2-butanone 4-phosphate + Formate in the cytosol. 3,4-Dihydroxy-2-butanone-4-phosphate synthase (EC 4.1.99.12), encoded by SGL_RS10240.
- 3,4-dihydroxy-2-butanone 4-phosphate + 4-(1-D-Ribitylamino)-5-aminouracil -> 2 H2O + Phosphate + 6,7-Dimethyl-8-(1-D-ribityl)lumazine in the cytosol. Riboflavin synthase (EC 2.5.1.78, 2.5.1.9), encoded by SGL_RS06985.
- 2 6,7-Dimethyl-8-(1-D-ribityl)lumazine -> Riboflavin C17H20N4O6 + 4-(1-D-Ribitylamino)-5-aminouracil in the cytosol. Riboflavin synthase (EC 2.5.1.9), encoded by SGL_RS12575.
- ATP C10H12N5O13P3 + Riboflavin C17H20N4O6 -> ADP C10H12N5O10P2 + H+ + FMN C17H19N4O9P in the cytosol. Riboflavin kinase (EC 2.7.1.26), encoded by SGL_RS07670.
- ATP C10H12N5O13P3 + H+ + FMN C17H19N4O9P -> Diphosphate + FAD in the cytosol. FMN adenylyltransferase (EC 2.7.7.2), encoded by SGL_RS07670.
- Chorismate <-> Isochorismate in the cytosol. Isochorismate synthase (EC 5.4.4.2), encoded by SGL_RS09915 or SGL_RS14335.
- Isochorismate + Succinate semialdehyde-thiamin diphosphate anion -> Pyruvate + Thiamine diphosphate + 2-Succinyl-6-hydroxy-2,4-cyclohexadiene-1-carboxylate in the cytosol. 2-succinyl-6-hydroxy-2,4-cyclohexadiene 1-carboxylate synthase, encoded by SGL_RS14335.
- 2-Succinyl-6-hydroxy-2,4-cyclohexadiene-1-carboxylate -> H2O + O-Succinylbenzoate in the cytosol. O-succinylbenzoate-CoA synthase (EC 4.2.1.113), encoded by SGL_RS13720.
- ATP C10H12N5O13P3 + CoA + O-Succinylbenzoate -> Diphosphate + AMP C10H12N5O7P + O-Succinylbenzoyl-CoA in the cytosol. O-succinylbenzoate-CoA ligase (EC 6.2.1.26), encoded by SGL_RS14105.
- O-Succinylbenzoyl-CoA -> CoA + 1,4-Dihydroxy-2-naphthoate in the cytosol. Naphthoate synthase (EC 4.1.3.36), encoded by SGL_RS06810.
- H+ + Pyruvate + Glyceraldehyde 3-phosphate -> CO2 + 1-deoxy-D-xylulose 5-phosphate in the cytosol. 1-deoxy-D-xylulose 5-phosphate synthase (EC 2.2.1.7), encoded by SGL_RS04515.
- H+ + NADPH + 1-deoxy-D-xylulose 5-phosphate -> NADP+ + 2-C-methyl-D-erythritol 4-phosphate in the cytosol. 1-deoxy-D-xylulose reductoisomerase (EC 1.1.1.267), encoded by SGL_RS13380.
- H+ + CTP C9H12N3O14P3 + 2-C-methyl-D-erythritol 4-phosphate -> Diphosphate + 4-(cytidine 5'-diphospho)-2-C-methyl-D-erythritol in the cytosol. 2-C-methyl-D-erythritol 4-phosphate cytidylyltransferase (EC 2.7.7.60), encoded by SGL_RS11415.
- ATP C10H12N5O13P3 + 4-(cytidine 5'-diphospho)-2-C-methyl-D-erythritol -> ADP C10H12N5O10P2 + H+ + 2-phospho-4-(cytidine 5'-diphospho)-2-C-methyl-D-erythritol in the cytosol. 4-(cytidine 5'-diphospho)-2-C-methyl-D-erythritol kinase (EC 2.7.1.148), encoded by SGL_RS02315.
- 2-phospho-4-(cytidine 5'-diphospho)-2-C-methyl-D-erythritol -> CMP C9H12N3O8P + 2-C-methyl-D-erythritol 2,4-cyclodiphosphate in the cytosol. 2-C-methyl-D-erythritol 2,4-cyclodiphosphate synthase (EC 4.6.1.12), encoded by SGL_RS06450.
- NAD+ + 1-deoxy-D-xylulose 5-phosphate + O-Phospho-4-hydroxy-L-threonine -> 2 H2O + H+ + NADH + CO2 + Phosphate + Pyridoxine 5'-phosphate in the cytosol. Pyridoxine 5'-phosphate synthase, encoded by SGL_RS16360.
- O2 + Pyridoxine 5'-phosphate <-> Hydrogen peroxide + Pyridoxal 5'-phosphate in the cytosol. Pyridoxine 5'-phosphate oxidase (EC 1.4.3.5), encoded by SGL_RS10830.
- H+ + 2-Oxoglutarate + Thiamine diphosphate -> CO2 + Succinate semialdehyde-thiamin diphosphate anion in the cytosol. 2-oxoglutarate decarboxylase (EC 4.1.1.71), encoded by SGL_RS14335.
- ATP C10H12N5O13P3 + NAD+ -> ADP C10H12N5O10P2 + H+ + NADP+ in the cytosol. NAD kinase (EC 2.7.1.23), encoded by SGL_RS09345 or SGL_RS12025.
- H2O + 3-Methyl-2-oxobutanoate + 5,10-Methylenetetrahydrofolate -> 5,6,7,8-Tetrahydrofolate + 2-Dehydropantoate in the cytosol. 3-methyl-2-oxobutanoate hydroxymethyltransferase (EC 2.1.2.11), encoded by SGL_RS16615.
- H+ + NADPH + 2-Dehydropantoate -> NADP+ + (R)-Pantoate in the cytosol. 2-dehydropantoate 2-reductase (EC 1.1.1.169), encoded by SGL_RS17215.
- H+ + 3-Octaprenyl-4-hydroxybenzoate -> CO2 + 2-Octaprenylphenol in the cytosol. Octaprenyl-hydroxybenzoate decarboxylase (EC 4.1.1.98), encoded by SGL_RS02795 or SGL_RS03420.
- ATP C10H12N5O13P3 + L-Threonine -> ADP C10H12N5O10P2 + H+ + L-Threonine O-3-phosphate in the cytosol. L threonine kinase (EC 2.7.1.177), encoded by SGL_RS16190.
- H+ + L-Threonine O-3-phosphate -> CO2 + D-1-Aminopropan-2-ol O-phosphate in the cytosol. L threonine phosphate decarboxylase (EC 4.1.1.81), encoded by SGL_RS06405.
- H2O + O2 + Pyridoxamine 5'-phosphate -> Ammonium + Hydrogen peroxide + Pyridoxal 5'-phosphate in the cytosol. Pyridoxamine 5'-phosphate oxidase (EC 1.4.3.5), encoded by SGL_RS10830.
- L-Glutamine + Chorismate -> L-Glutamate + 4-amino-4-deoxychorismate in the cytosol. 4-amino-4-deoxychorismate synthase (EC 2.6.1.85), encoded by SGL_RS10370.
- 4-amino-4-deoxychorismate -> H+ + Pyruvate + 4-Aminobenzoate in the cytosol. 4-aminobenzoate synthase (EC 4.1.3.38), encoded by SGL_RS07250.
- H+ + 4-Methyl-5-(2-phosphoethyl)-thiazole + 2-Methyl-4-amino-5-hydroxymethylpyrimidine diphosphate -> Diphosphate + Thiamin monophosphate in the cytosol. Thiamine-phosphate diphosphorylase (EC 2.5.1.3), encoded by SGL_RS03970.
- H+ + N-((R)-4-Phosphopantothenoyl)-L-cysteine -> CO2 + Pantetheine 4'-phosphate in the cytosol. Phosphopantothenoylcysteine decarboxylase (EC 4.1.1.36), encoded by SGL_RS08945.
- ATP C10H12N5O13P3 + H+ + Pantetheine 4'-phosphate <-> Diphosphate + Dephospho-CoA in the cytosol. Pantetheine-phosphate adenylyltransferase (EC 2.7.7.3), encoded by SGL_RS15225.
- ATP C10H12N5O13P3 + Dephospho-CoA -> ADP C10H12N5O10P2 + H+ + CoA in the cytosol. Dephospho-CoA kinase (EC 2.7.1.24), encoded by SGL_RS16940.
- H+ + NADPH + 5-Amino-6-(5'-phosphoribosylamino)uracil -> NADP+ + 5-Amino-6-(5'-phosphoribitylamino)uracil in the cytosol. 5-amino-6-(5-phosphoribosylamino)uracil reductase (EC 1.1.1.193), encoded by SGL_RS13965.
- H2O + 5-Amino-6-(5'-phosphoribitylamino)uracil -> Phosphate + 4-(1-D-Ribitylamino)-5-aminouracil in the cytosol. Pyrimidine phosphatase (EC 3.1.3.-, 3.1.3.104), encoded by SGL_RS13795.